output_orthofinder_from_UTI89 (PaulineGHG/aucomana): ADP-L-glycero-beta-D-manno-heptose biosynthesis
Organism: an organism or community that the file does not name
3 reactions and 3 genes.

1. phosphoheptose isomerase
   D-sedoheptulose 7-phosphate => D-glycero-D-manno-heptose 7-phosphate  (cytosol)
   Genes: ECIAI1_0262

2. ADP-heptose synthase
   H+ + D-glycero-β-D-manno-heptose 1-phosphate + ATP => ADP-D-glycero-β-D-manno-heptose + diphosphate  (cytosol)
   Genes: ECIAI1_3199

3. ADP-L-glycero-D-mannoheptose-6-epimerase
   ADP-D-glycero-β-D-manno-heptose => ADP-L-glycero-β-D-manno-heptose  (cytosol)
   Genes: ECIAI1_3791